Arachidonic acid metabolism in Streptococcus pneumoniae serotype 3 (strain OXC141)
Subsystem of Path2Models BMID000000142545, a genome-scale metabolic model of Streptococcus pneumoniae serotype 3 (strain OXC141). It holds 2 reactions and 1 gene.
The model assigns no subsystems; reactions are grouped by the KEGG pathway of their KEGG reaction, so a group may be only a fragment of its pathway. Arrows are two-way because the pipeline did not curate directions.

reaction | equation | compartment | EC | gene rule | PMID
Glutathione: 15-HPETE oxidoreductase | 15(S)-HPETE(1-) + 2 glutathione ⇌ glutathione disulfide(2-) + H2O + 15(S)-HETE(1-) | intracellular | 1.11.1.9 | SPNOXC_03240 | -
Glutathione: 5-HPETE oxidoreductase | 2 glutathione + 5(S)-HPTE ⇌ glutathione disulfide(2-) + H2O + 5-hydroxy-6E,8Z,11Z,14Z-icosatetraenoate | intracellular | 1.11.1.9 | SPNOXC_03240 | -